Gut microbiome atlas model msp_1300c: Histidine metabolism
Organism: Christensenella minuta (metagenomic species pangenome msp_1300c)
5 reactions.
The model file names no subsystems; reactions are grouped by the subsystem or pathway that their identifiers have in BiGG, VMH, KEGG or MetaCyc, so a group may be only a fragment of its pathway.

- ATP + PRPP -> PPi + Phosphoribosyl-ATP in the cytosol. 1-(5-Phospho-D-ribosyl)-ATP:pyrophosphate phosphoribosyl-transferase (EC 2.4.2.17), no gene assigned.
- H2O + L-histidinol-phosphate -> Phosphate + H+ + L-Histidinol in the cytosol. L-Histidinol-phosphate phosphohydrolase (EC 3.1.3.15), no gene assigned.
- 2-Oxoglutarate + L-histidinol-phosphate <-> L-Glutamate + imidazole acetol-phosphate in the cytosol. 5-Amino-2-oxopentanoate:2-oxoglutarate aminotransferase (EC 2.6.1.9), no gene assigned.
- L-Glutamine + phosphoribulosylformimino-AICAR-phosphate -> L-Glutamate + H+ + D-erythro-imidazol-glycerol-phosphate + AICAR in the cytosol. Imidazole-glycerol-3-phosphate synthase (EC 2.4.2.-, 4.1.3.-, 4.3.2.10), no gene assigned.
- D-erythro-imidazol-glycerol-phosphate -> H2O + imidazole acetol-phosphate in the cytosol. D-erythro-1-(Imidazol-4-yl)glycerol 3-phosphate hydro-lyase (EC 4.2.1.19), no gene assigned.